One subsystem of ArabidopsisCoreModel (emilpaulitz/PCM), a genome-scale metabolic model of Arabidopsis thaliana: 3 reactions and 1 gene.

- NADP+ + 5,6-Dihydrouracil ⇌ H+ + NADPH + Uracil in the chloroplast. 5,6-Dihydrouracil:NADP+ oxidoreductase (EC 1.3.1.2), encoded by PYD1 [At3g17810].
- H2O + 5,6-Dihydrouracil ⇌ 3-Ureidopropionate in the chloroplast. 5,6-dihydrouracil amidohydrolase (EC 3.5.2.2), no gene assigned. Evidence and GPR from Uniprot or BRENDA
- H2O + H+ + 3-Ureidopropionate → CO2 + Ammonia + beta-Alanine in the chloroplast. 3-ureidopropanoate amidohydrolase (EC 3.5.1.6), no gene assigned. Evidence and GPR from Uniprot or BRENDA

Subsystem: Pyrimidine metabolism,Pantothenate and CoA biosynthesis,MetaCyc:uracil degradation I (reductive)